D-Glutamine and D-glutamate metabolism in Mycoplasma hominis (strain ATCC 23114 / NBRC 14850 / NCTC 10111 / PG21)
Subsystem of Path2Models BMID000000141306, a genome-scale metabolic model of Mycoplasma hominis (strain ATCC 23114 / NBRC 14850 / NCTC 10111 / PG21). It holds 1 reaction.
The model assigns no subsystems; reactions are grouped by the KEGG pathway of their KEGG reaction, so a group may be only a fragment of its pathway. Arrows are two-way because the pipeline did not curate directions.

1. L-Glutamine amidohydrolase (MNXR32746_i), EC 1.4.1.13, 1.4.7.1, 3.5.1.2, 3.5.1.38, 4.3.3.6, 6.3.5.4, 6.3.5.5
   H2O + L-glutamine zwitterion <-> NH4(+) + L-glutamate  (intracellular)